# One carbon pool by folate - Acinetobacter sp. Ac-14
KEGG pathway acic00670
Organism: Acinetobacter sp. Ac-14 (Prokaryotes > Bacteria > other Gammaproteobacteria > Acinetobacter)
Derived from the reference map by orthology, which does not show that the pathway is active here.
Only part of this genome's gene assignments is listed here.
Class: Metabolism > Metabolism of cofactors and vitamins

Reactions
- 5,10-Methylenetetrahydrofolate <=> 5,10-Methenyltetrahydrofolate. 5,10-Methylenetetrahydrofolate + NADP+ <=> 5,10-Methenyltetrahydrofolate + NADPH (R01220, EC 1.5.1.5). Catalysed by methylenetetrahydrofolate dehydrogenase (NADP+) / methenyltetrahydrofolate cyclohydrolase: folD (IOD65_05200).
- 5,10-Methenyltetrahydrofolate <=> 10-Formyltetrahydrofolate. 5,10-Methenyltetrahydrofolate + H2O <=> 10-Formyltetrahydrofolate + H+ (R01655, EC 3.5.4.9). Catalysed by methylenetetrahydrofolate dehydrogenase (NADP+) / methenyltetrahydrofolate cyclohydrolase: folD.
- Choline => Betaine aldehyde. Choline + Acceptor <=> Betaine aldehyde + Reduced acceptor (R01025, EC 1.1.99.1). Catalysed by choline dehydrogenase: betA (IOD65_15005).
- 5-Methyltetrahydrofolate <=> Tetrahydrofolate. 5-Methyltetrahydrofolate + L-Homocysteine <=> Tetrahydrofolate + L-Methionine (R00946, EC 2.1.1.13). Catalysed by 5-methyltetrahydrofolate--homocysteine methyltransferase: metH (IOD65_14770).
- 5,10-Methylenetetrahydrofolate <=> Dihydrofolate. dUMP + 5,10-Methylenetetrahydrofolate <=> Dihydrofolate + dTMP (R02101, EC 2.1.1.45). Catalysed by thymidylate synthase: thyA (IOD65_17350).
- 10-Formyltetrahydrofolate => Tetrahydrofolate. 10-Formyltetrahydrofolate + H2O <=> Formate + Tetrahydrofolate (R00944, EC 3.5.1.10). Catalysed by formyltetrahydrofolate deformylase: purU (IOD65_17385).
- 10-Formyltetrahydrofolate <=> Tetrahydrofolate. 10-Formyltetrahydrofolate + 1-(5'-Phosphoribosyl)-5-amino-4-imidazolecarboxamide <=> Tetrahydrofolate + 1-(5'-Phosphoribosyl)-5-formamido-4-imidazolecarboxamide (R04560, EC 2.1.2.3). Catalysed by phosphoribosylaminoimidazolecarboxamide formyltransferase / IMP cyclohydrolase: purH (IOD65_07570).

Other genes on the map
- gcvH (IOD65_11190): glycine cleavage system H protein [K02437]
